# Metabolic pathways - Branchiostoma belcheri (Belcher's lancelet) (part 5 of 10)
KEGG pathway bbel01100
Organism: Branchiostoma belcheri (Belcher's lancelet) (Eukaryotes > Animals > other Chordates > Cephalochordates)
Genes are placed on KEGG's reference pathway by orthology. The organism may not use every step.

## Melatonin biosynthesis, animals, tryptophan => serotonin => melatonin (module M00037, partly present)
2. 5-Hydroxy-L-tryptophan <=> Serotonin. 5-Hydroxy-L-tryptophan <=> Serotonin + CO2 (R02701, EC 4.1.1.28). Catalysed by aromatic-L-amino-acid/L-tryptophan decarboxylase: 109462022, 109471696, 109483075.
3. Serotonin <=> N-Acetylserotonin. Reaction R02911. No gene is listed for this step.
4. N-Acetylserotonin <=> Melatonin. S-Adenosyl-L-methionine + N-Acetylserotonin <=> S-Adenosyl-L-homocysteine + Melatonin (R03130, EC 2.1.1.4). Catalysed by acetylserotonin O-methyltransferase: 109477119.

## Propanoyl-CoA metabolism, propanoyl-CoA => succinyl-CoA (module M00741, partly present)
1. Propanoyl-CoA <=> (S)-Methylmalonyl-CoA. ATP + Propanoyl-CoA + HCO3- <=> ADP + Orthophosphate + (S)-Methylmalonyl-CoA (R01859, EC 6.4.1.3). Catalysed by propionyl-CoA carboxylase alpha subunit: 109481241.
2. (S)-Methylmalonyl-CoA <=> (R)-Methylmalonyl-CoA. (R)-Methylmalonyl-CoA <=> (S)-Methylmalonyl-CoA (R02765, EC 5.1.99.1). Catalysed by methylmalonyl-CoA/ethylmalonyl-CoA epimerase: 109469659.
3. (R)-Methylmalonyl-CoA <=> Succinyl-CoA (R00833, EC 5.4.99.2). Catalysed by methylmalonyl-CoA mutase: 109464454.

## Fatty acid biosynthesis, initiation (module M00082, partly present)
1. Acetyl-CoA <=> Malonyl-CoA. ATP + Acetyl-CoA + HCO3- <=> ADP + Orthophosphate + Malonyl-CoA (R00742, EC 6.4.1.2). Catalysed by acetyl-CoA carboxylase / biotin carboxylase 1: 109486903.
2. Malonyl-CoA <=> Malonyl-[acyl-carrier protein]. Malonyl-CoA + Acyl-carrier protein <=> CoA + Malonyl-[acyl-carrier protein] (R01626, EC 2.3.1.39). Catalysed by [acyl-carrier-protein] S-malonyltransferase: 109480561.
3. From the substrate of step 1: Acetyl-CoA <=> Acetyl-[acyl-carrier protein]. Reaction R01624. No gene is listed for this step.
4. Acetyl-[acyl-carrier protein] + Malonyl-[acyl-carrier protein] <=> Acetoacetyl-[acp]. Acetyl-[acyl-carrier protein] + Malonyl-[acyl-carrier protein] <=> Acetoacetyl-[acp] + CO2 + Acyl-carrier protein (R04355, EC 2.3.1.179). Catalysed by 3-oxoacyl-[acyl-carrier-protein] synthase II: 109470740.

## GPI-anchor remodeling (module M00983, partly present)
1. C22970 <=> C22971. C22970 + H2O <=> C22971 + Hexadecanoic acid (R13398, EC 3.-.-.-). Catalysed by GPI inositol-deacylase: 109477476.
2. C22971 <=> C22963. C22971 + H2O <=> C22963 + Ethanolamine phosphate (R13399, EC 3.1.-.-). Catalysed by ethanolamine phosphate phosphodiesterase: 109473837.
3. C22963 <=> C22964. Reaction R13394. No gene is listed for this step.
4. C22964 <=> C22965. C22964 + Stearoyl-CoA <=> C22965 + CoA (R13396, EC 2.3.1.-). Catalysed by post-GPI attachment to proteins factor 2: 109467918.

## GABA biosynthesis, eukaryotes, putrescine => GABA (module M00135, partly present)
1. Putrescine <=> N-Acetylputrescine. Reaction R01156. No gene is listed for this step.
2. N-Acetylputrescine <=> N4-Acetylaminobutanal. N-Acetylputrescine + H2O + Oxygen <=> N4-Acetylaminobutanal + Ammonia + Hydrogen peroxide (R04025, EC 1.4.3.4). Catalysed by monoamine oxidase: 109463786, 109463844, 109464470, 109471637, 109471638, 109477217, 109483334, 109485080, 109485081.
3. N4-Acetylaminobutanal <=> 4-Acetamidobutanoate. N4-Acetylaminobutanal + NAD+ + H2O <=> 4-Acetamidobutanoate + NADH + H+ (R05050, EC 1.2.1.3). Catalysed by aldehyde dehydrogenase (NAD+): 109463444, 109467600, 109476506; aldehyde dehydrogenase family 9 member A1: 109466188; aldehyde dehydrogenase family 7 member A1: 109476845.
4. 4-Acetamidobutanoate <=> 4-Aminobutanoate. Reaction R01987. No gene is listed for this step.

## Glutathione biosynthesis, glutamate => glutathione (module M00118, partly present)
1. L-Glutamate <=> gamma-L-Glutamyl-L-cysteine. ATP + L-Glutamate + L-Cysteine <=> ADP + Orthophosphate + gamma-L-Glutamyl-L-cysteine (R00894, EC 6.3.2.2). Catalysed by glutamate---cysteine ligase regulatory subunit: 109468033.
2. gamma-L-Glutamyl-L-cysteine <=> Glutathione. ATP + gamma-L-Glutamyl-L-cysteine + Glycine <=> ADP + Orthophosphate + Glutathione (R00497, EC 6.3.2.3). Catalysed by glutathione synthase: 109473718.

## UDP-GlcA biosynthesis, myo-inositol => GlcA => UDP-GlcA (module M00994, partly present)
1. myo-Inositol <=> D-Glucuronate. myo-Inositol + Oxygen <=> D-Glucuronate + H2O (R01184, EC 1.13.99.1). Catalysed by inositol oxygenase: 109466724.
2. D-Glucuronate <=> D-Glucuronate 1-phosphate. ATP + D-Glucuronate <=> ADP + D-Glucuronate 1-phosphate (R01476, EC 2.7.1.43). Catalysed by glucuronokinase: 109473144.
3. D-Glucuronate 1-phosphate <=> UDP-glucuronate. Reaction R01381. No gene is listed for this step.

## Further reactions
- Acetoacetyl-[acp] <=> (3R)-3-Hydroxybutanoyl-[acyl-carrier protein]. (3R)-3-Hydroxybutanoyl-[acyl-carrier protein] + NADP+ <=> Acetoacetyl-[acp] + NADPH + H+ (R04533, EC 1.1.1.-). Catalysed by carbonyl reductase 4 / 3-oxoacyl-[acyl-carrier protein] reductase beta subunit: 109466054.
- (3R)-3-Hydroxybutanoyl-[acyl-carrier protein] <=> But-2-enoyl-[acyl-carrier protein]. (3R)-3-Hydroxybutanoyl-[acyl-carrier protein] <=> But-2-enoyl-[acyl-carrier protein] + H2O (R04428, EC 4.2.1.-). Catalysed by 3-hydroxyacyl-thioester dehydratase, animal type: 109467964.
- But-2-enoyl-[acyl-carrier protein] <=> Butyryl-[acp]. Butyryl-[acp] + NADP+ <=> But-2-enoyl-[acyl-carrier protein] + NADPH + H+ (R04430, EC 1.3.1.-). Catalysed by mitochondrial enoyl-[acyl-carrier protein] reductase / trans-2-enoyl-CoA reductase: 109468479.
- Butyryl-[acp] + Malonyl-[acyl-carrier protein] <=> 3-Oxohexanoyl-[acp]. Butyryl-[acp] + Malonyl-[acyl-carrier protein] <=> 3-Oxohexanoyl-[acp] + CO2 + Acyl-carrier protein (R04952, EC 2.3.1.179). Catalysed by 3-oxoacyl-[acyl-carrier-protein] synthase II: 109470740.
- 3-Oxohexanoyl-[acp] <=> (3R)-3-Hydroxyhexanoyl-[acyl-carrier protein]. (3R)-3-Hydroxyhexanoyl-[acyl-carrier protein] + NADP+ <=> 3-Oxohexanoyl-[acp] + NADPH + H+ (R04953, EC 1.1.1.-). Catalysed by carbonyl reductase 4 / 3-oxoacyl-[acyl-carrier protein] reductase beta subunit: 109466054.
- (3R)-3-Hydroxyhexanoyl-[acyl-carrier protein] <=> trans-Hex-2-enoyl-[acp]. (3R)-3-Hydroxyhexanoyl-[acyl-carrier protein] <=> trans-Hex-2-enoyl-[acp] + H2O (R04954, EC 4.2.1.-). Catalysed by 3-hydroxyacyl-thioester dehydratase, animal type: 109467964.
- trans-Hex-2-enoyl-[acp] <=> Hexanoyl-[acp]. Hexanoyl-[acp] + NADP+ <=> trans-Hex-2-enoyl-[acp] + NADPH + H+ (R04956, EC 1.3.1.-). Catalysed by mitochondrial enoyl-[acyl-carrier protein] reductase / trans-2-enoyl-CoA reductase: 109468479.
- Hexanoyl-[acp] + Malonyl-[acyl-carrier protein] <=> 3-Oxooctanoyl-[acp]. Hexanoyl-[acp] + Malonyl-[acyl-carrier protein] <=> 3-Oxooctanoyl-[acp] + CO2 + Acyl-carrier protein (R04957, EC 2.3.1.179). Catalysed by 3-oxoacyl-[acyl-carrier-protein] synthase II: 109470740.
- 3-Oxooctanoyl-[acp] <=> (3R)-3-Hydroxyoctanoyl-[acyl-carrier protein]. (3R)-3-Hydroxyoctanoyl-[acyl-carrier protein] + NADP+ <=> 3-Oxooctanoyl-[acp] + NADPH + H+ (R04536, EC 1.1.1.-). Catalysed by carbonyl reductase 4 / 3-oxoacyl-[acyl-carrier protein] reductase beta subunit: 109466054.
- (3R)-3-Hydroxyoctanoyl-[acyl-carrier protein] <=> trans-Oct-2-enoyl-[acp]. (3R)-3-Hydroxyoctanoyl-[acyl-carrier protein] <=> trans-Oct-2-enoyl-[acp] + H2O (R04537, EC 4.2.1.-). Catalysed by 3-hydroxyacyl-thioester dehydratase, animal type: 109467964.
- trans-Oct-2-enoyl-[acp] <=> Octanoyl-[acp]. Octanoyl-[acp] + NADP+ <=> trans-Oct-2-enoyl-[acp] + NADPH + H+ (R04959, EC 1.3.1.-). Catalysed by mitochondrial enoyl-[acyl-carrier protein] reductase / trans-2-enoyl-CoA reductase: 109468479.
- Octanoyl-[acp] + Malonyl-[acyl-carrier protein] <=> 3-Oxodecanoyl-[acp]. Octanoyl-[acp] + Malonyl-[acyl-carrier protein] <=> 3-Oxodecanoyl-[acp] + CO2 + Acyl-carrier protein (R04960, EC 2.3.1.179). Catalysed by 3-oxoacyl-[acyl-carrier-protein] synthase II: 109470740.
- 3-Oxodecanoyl-[acp] <=> (3R)-3-Hydroxydecanoyl-[acyl-carrier protein]. (3R)-3-Hydroxydecanoyl-[acyl-carrier protein] + NADP+ <=> 3-Oxodecanoyl-[acp] + NADPH (R04534, EC 1.1.1.-). Catalysed by carbonyl reductase 4 / 3-oxoacyl-[acyl-carrier protein] reductase beta subunit: 109466054.
- (3R)-3-Hydroxydecanoyl-[acyl-carrier protein] <=> trans-Dec-2-enoyl-[acp]. (3R)-3-Hydroxydecanoyl-[acyl-carrier protein] <=> trans-Dec-2-enoyl-[acp] + H2O (R04535, EC 4.2.1.-). Catalysed by 3-hydroxyacyl-thioester dehydratase, animal type: 109467964.
- trans-Dec-2-enoyl-[acp] <=> Decanoyl-[acp]. Decanoyl-[acp] + NADP+ <=> trans-Dec-2-enoyl-[acp] + NADPH + H+ (R04962, EC 1.3.1.-). Catalysed by mitochondrial enoyl-[acyl-carrier protein] reductase / trans-2-enoyl-CoA reductase: 109468479.
- Decanoyl-[acp] + Malonyl-[acyl-carrier protein] <=> 3-Oxododecanoyl-[acp]. Decanoyl-[acp] + Malonyl-[acyl-carrier protein] <=> 3-Oxododecanoyl-[acp] + CO2 + Acyl-carrier protein (R04963, EC 2.3.1.179). Catalysed by 3-oxoacyl-[acyl-carrier-protein] synthase II: 109470740.
- 3-Oxododecanoyl-[acp] <=> (3R)-3-Hydroxydodecanoyl-[acyl-carrier protein]. (3R)-3-Hydroxydodecanoyl-[acyl-carrier protein] + NADP+ <=> 3-Oxododecanoyl-[acp] + NADPH + H+ (R04964, EC 1.1.1.-). Catalysed by carbonyl reductase 4 / 3-oxoacyl-[acyl-carrier protein] reductase beta subunit: 109466054.
- (3R)-3-Hydroxydodecanoyl-[acyl-carrier protein] <=> trans-Dodec-2-enoyl-[acp]. (3R)-3-Hydroxydodecanoyl-[acyl-carrier protein] <=> trans-Dodec-2-enoyl-[acp] + H2O (R04965, EC 4.2.1.-). Catalysed by 3-hydroxyacyl-thioester dehydratase, animal type: 109467964.
- trans-Dodec-2-enoyl-[acp] <=> Dodecanoyl-[acyl-carrier protein]. Dodecanoyl-[acyl-carrier protein] + NADP+ <=> trans-Dodec-2-enoyl-[acp] + NADPH + H+ (R04725, EC 1.3.1.-). Catalysed by mitochondrial enoyl-[acyl-carrier protein] reductase / trans-2-enoyl-CoA reductase: 109468479.
- Dodecanoyl-[acyl-carrier protein] + Malonyl-[acyl-carrier protein] <=> 3-Oxotetradecanoyl-[acp]. Dodecanoyl-[acyl-carrier protein] + Malonyl-[acyl-carrier protein] <=> 3-Oxotetradecanoyl-[acp] + CO2 + Acyl-carrier protein (R04726, EC 2.3.1.179). Catalysed by 3-oxoacyl-[acyl-carrier-protein] synthase II: 109470740.
- 3-Oxotetradecanoyl-[acp] <=> (3R)-3-Hydroxytetradecanoyl-[acyl-carrier protein]. (3R)-3-Hydroxytetradecanoyl-[acyl-carrier protein] + NADP+ <=> 3-Oxotetradecanoyl-[acp] + NADPH + H+ (R04566, EC 1.1.1.-). Catalysed by carbonyl reductase 4 / 3-oxoacyl-[acyl-carrier protein] reductase beta subunit: 109466054.
- (3R)-3-Hydroxytetradecanoyl-[acyl-carrier protein] <=> trans-Tetradec-2-enoyl-[acp]. (3R)-3-Hydroxytetradecanoyl-[acyl-carrier protein] <=> trans-Tetradec-2-enoyl-[acp] + H2O (R04568, EC 4.2.1.-). Catalysed by 3-hydroxyacyl-thioester dehydratase, animal type: 109467964.
- trans-Tetradec-2-enoyl-[acp] <=> Tetradecanoyl-[acp]. Tetradecanoyl-[acp] + NADP+ <=> trans-Tetradec-2-enoyl-[acp] + NADPH + H+ (R04967, EC 1.3.1.-). Catalysed by mitochondrial enoyl-[acyl-carrier protein] reductase / trans-2-enoyl-CoA reductase: 109468479.
- Tetradecanoyl-[acp] + Malonyl-[acyl-carrier protein] <=> 3-Oxohexadecanoyl-[acp]. Tetradecanoyl-[acp] + Malonyl-[acyl-carrier protein] <=> 3-Oxohexadecanoyl-[acp] + CO2 + Acyl-carrier protein (R04968, EC 2.3.1.179). Catalysed by 3-oxoacyl-[acyl-carrier-protein] synthase II: 109470740.
- 3-Oxohexadecanoyl-[acp] <=> (3R)-3-Hydroxypalmitoyl-[acyl-carrier protein]. (3R)-3-Hydroxypalmitoyl-[acyl-carrier protein] + NADP+ <=> 3-Oxohexadecanoyl-[acp] + NADPH + H+ (R04543, EC 1.1.1.-). Catalysed by carbonyl reductase 4 / 3-oxoacyl-[acyl-carrier protein] reductase beta subunit: 109466054.
- (3R)-3-Hydroxypalmitoyl-[acyl-carrier protein] <=> trans-Hexadec-2-enoyl-[acp]. (3R)-3-Hydroxypalmitoyl-[acyl-carrier protein] <=> trans-Hexadec-2-enoyl-[acp] + H2O (R04544, EC 4.2.1.-). Catalysed by 3-hydroxyacyl-thioester dehydratase, animal type: 109467964.
- trans-Hexadec-2-enoyl-[acp] <=> Hexadecanoyl-[acp]. Hexadecanoyl-[acp] + NADP+ <=> trans-Hexadec-2-enoyl-[acp] + NADPH + H+ (R04970, EC 1.3.1.-). Catalysed by mitochondrial enoyl-[acyl-carrier protein] reductase / trans-2-enoyl-CoA reductase: 109468479.
- 3alpha,7alpha,12alpha-Trihydroxy-5beta-cholestane <=> 3alpha,7alpha,12alpha,26-Tetrahydroxy-5beta-cholestane. 3alpha,7alpha,12alpha-Trihydroxy-5beta-cholestane + Oxygen + 2 H+ + 2 Reduced adrenal ferredoxin <=> 3alpha,7alpha,12alpha,26-Tetrahydroxy-5beta-cholestane + H2O + 2 Oxidized adrenal ferredoxin (R04807, EC 1.14.15.15). Catalysed by cholestanetriol 26-monooxygenase: 109482768.
- 3alpha,7alpha,12alpha,26-Tetrahydroxy-5beta-cholestane <=> 3alpha,7alpha,12alpha-Trihydroxy-5beta-cholestan-26-al (R08759, EC 1.14.15.15). Catalysed by cholestanetriol 26-monooxygenase: 109482768.
- 3alpha,7alpha,12alpha-Trihydroxy-5beta-cholestan-26-al <=> 3alpha,7alpha,12alpha-Trihydroxy-5beta-cholestanoate. 3alpha,7alpha,12alpha-Trihydroxy-5beta-cholestan-26-al + Oxygen + 2 H+ + 2 Reduced adrenal ferredoxin <=> 3alpha,7alpha,12alpha-Trihydroxy-5beta-cholestanoate + H2O + 2 Oxidized adrenal ferredoxin (R08761, EC 1.14.15.15). Catalysed by cholestanetriol 26-monooxygenase: 109482768.
- (25R)-3alpha,7alpha,12alpha-Trihydroxy-5beta-cholestan-26-oyl-CoA <=> (25S)-3alpha,7alpha,12alpha-Trihydroxy-5beta-cholestan-26-oyl-CoA (R08734, EC 5.1.99.4). Catalysed by alpha-methylacyl-CoA racemase: 109471992.
- 3alpha,7alpha-Dihydroxy-5beta-cholestane <=> 3alpha,7alpha,26-Trihydroxy-5beta-cholestane. 3alpha,7alpha-Dihydroxy-5beta-cholestane + Oxygen + 2 H+ + 2 Reduced adrenal ferredoxin <=> 3alpha,7alpha,26-Trihydroxy-5beta-cholestane + H2O + 2 Oxidized adrenal ferredoxin (R04806, EC 1.14.15.15). Catalysed by cholestanetriol 26-monooxygenase: 109482768.
- 3alpha,7alpha,26-Trihydroxy-5beta-cholestane <=> 3alpha,7alpha-Dihydroxy-5beta-cholestan-26-al (R08758, EC 1.14.15.15). Catalysed by cholestanetriol 26-monooxygenase: 109482768.
- 3alpha,7alpha-Dihydroxy-5beta-cholestan-26-al <=> 3alpha,7alpha-Dihydroxy-5beta-cholestanate. 3alpha,7alpha-Dihydroxy-5beta-cholestan-26-al + Oxygen + 2 H+ + 2 Reduced adrenal ferredoxin <=> 3alpha,7alpha-Dihydroxy-5beta-cholestanate + H2O + 2 Oxidized adrenal ferredoxin (R08760, EC 1.14.15.15). Catalysed by cholestanetriol 26-monooxygenase: 109482768.
- (25R)-3alpha,7alpha-Dihydroxy-5beta-cholestanoyl-CoA <=> (25S)-3alpha,7alpha-Dihydroxy-5beta-cholestanoyl-CoA (R08739, EC 5.1.99.4). Catalysed by alpha-methylacyl-CoA racemase: 109471992.
- Obtusifoliol <=> 4alpha-Methyl-5alpha-ergosta-8,14,24(28)-trien-3beta-ol. Obtusifoliol + 3 [Reduced NADPH---hemoprotein reductase] + 3 Oxygen <=> 4alpha-Methyl-5alpha-ergosta-8,14,24(28)-trien-3beta-ol + Formate + 3 [Oxidized NADPH---hemoprotein reductase] + 4 H2O (R05731, EC 1.14.14.154). Catalysed by sterol 14alpha-demethylase: 109486589.
- 4alpha-Methylfecosterol <=> 24-Methylenelophenol (R07484, EC 5.3.3.5). Catalysed by cholestenol Delta-isomerase: 109487916.
- 5-Dehydroavenasterol <=> Isofucosterol (R07487, EC 1.3.1.21). Catalysed by 7-dehydrocholesterol reductase: 109473755.
- 5-Dehydroepisterol <=> 24-Methylenecholesterol (R07492, EC 1.3.1.21). Catalysed by 7-dehydrocholesterol reductase: 109473755.
- (3S)-Citramalyl-CoA <=> Acetyl-CoA + Pyruvate (R00237, EC 4.1.3.25). Catalysed by (S)-citramalyl-CoA lyase: 109475706.
- OPC8-CoA <=> trans-2-Enoyl-OPC8-CoA. OPC8-CoA + FAD <=> trans-2-Enoyl-OPC8-CoA + FADH2 (R07888, EC 1.3.3.6). Catalysed by acyl-CoA oxidase: 109473090.
- 3-Oxo-OPC8-CoA <=> OPC6-CoA. OPC6-CoA + Acetyl-CoA <=> CoA + 3-Oxo-OPC8-CoA (R07891, EC 2.3.1.16). Catalysed by acetyl-CoA acyltransferase 1: 109478130.
- OPC6-CoA <=> trans-2-Enoyl-OPC6-CoA. OPC6-CoA + FAD <=> trans-2-Enoyl-OPC6-CoA + FADH2 (R07892, EC 1.3.3.6). Catalysed by acyl-CoA oxidase: 109473090.
- 3-Oxo-OPC6-CoA <=> OPC4-CoA. OPC4-CoA + Acetyl-CoA <=> CoA + 3-Oxo-OPC6-CoA (R07895, EC 2.3.1.16). Catalysed by acetyl-CoA acyltransferase 1: 109478130.
- OPC4-CoA <=> trans-2-Enoyl-OPC4-CoA. OPC4-CoA + FAD <=> trans-2-Enoyl-OPC4-CoA + FADH2 (R07896, EC 1.3.3.6). Catalysed by acyl-CoA oxidase: 109473090.
- 3-Oxo-OPC4-CoA <=> (+)-7-Isojasmonic acid CoA. (+)-7-Isojasmonic acid CoA + Acetyl-CoA <=> CoA + 3-Oxo-OPC4-CoA (R07899, EC 2.3.1.16). Catalysed by acetyl-CoA acyltransferase 1: 109478130.
- 4-Coumarate <=> p-Coumaroyl-CoA. ATP + 4-Coumarate + CoA <=> AMP + Diphosphate + p-Coumaroyl-CoA (R01616, EC 6.2.1.12). Catalysed by 4-coumarate--CoA ligase: 109470465, 109471068, 109471070, 109483777, 109488242.
- Pyruvate <=> Oxaloacetate. ATP + Pyruvate + HCO3- <=> ADP + Orthophosphate + Oxaloacetate (R00344, EC 6.4.1.1). Catalysed by pyruvate carboxylase: 109483700.
- Citrate <=> Acetyl-CoA. ATP + Citrate + CoA <=> ADP + Orthophosphate + Acetyl-CoA + Oxaloacetate (R00352, EC 2.3.3.8). Catalysed by ATP citrate (pro-S)-lyase: 109478072.
- (2S)-Ethylmalonyl-CoA <=> (2R)-Ethylmalonyl-CoA (R09979, EC 5.1.99.1). Catalysed by methylmalonyl-CoA/ethylmalonyl-CoA epimerase: 109469659.
- 2-Oxoglutarate <=> L-Glutamate. L-Glutamate + NADP+ + H2O <=> 2-Oxoglutarate + Ammonia + NADPH + H+ (R00248, EC 1.4.1.3). Catalysed by glutamate dehydrogenase (NAD(P)+): 109485497.
- D-Erythrose 4-phosphate + Glycerone phosphate <=> Sedoheptulose 1,7-bisphosphate. Sedoheptulose 1,7-bisphosphate <=> Glycerone phosphate + D-Erythrose 4-phosphate (R01829, EC 4.1.2.13). Catalysed by fructose-bisphosphate aldolase, class I: 109475276.
- Isopentenyl phosphate <=> Isopentenyl diphosphate. ATP + Isopentenyl phosphate <=> ADP + Isopentenyl diphosphate (R10093, EC 2.7.4.26). Catalysed by isopentenyl phosphate kinase: 109475511.
- 3-Methyl-2-oxobutanoic acid <=> L-Valine. L-Valine + 2-Oxoglutarate <=> 3-Methyl-2-oxobutanoic acid + L-Glutamate (R01214, EC 2.6.1.42). Catalysed by branched-chain amino acid aminotransferase: 109481846.
- (S)-3-Methyl-2-oxopentanoic acid <=> L-Isoleucine. L-Isoleucine + 2-Oxoglutarate <=> (S)-3-Methyl-2-oxopentanoic acid + L-Glutamate (R02199, EC 2.6.1.42). Catalysed by branched-chain amino acid aminotransferase: 109481846.
- Malonyl-[acp] methyl ester <=> 3-Ketoglutaryl-[acp] methyl ester. Malonyl-[acp] methyl ester + Malonyl-[acyl-carrier protein] <=> 3-Ketoglutaryl-[acp] methyl ester + CO2 + Acyl-carrier protein (R10115, EC 2.3.1.179). Catalysed by 3-oxoacyl-[acyl-carrier-protein] synthase II: 109470740.
- Glutaryl-[acp] methyl ester <=> 3-Ketopimeloyl-[acp] methyl ester. Glutaryl-[acp] methyl ester + Malonyl-[acyl-carrier protein] <=> 3-Ketopimeloyl-[acp] methyl ester + CO2 + Acyl-carrier protein (R10119, EC 2.3.1.179). Catalysed by 3-oxoacyl-[acyl-carrier-protein] synthase II: 109470740.
- Dodecanoyl-[acyl-carrier protein] <=> Dodecanoic acid. Dodecanoyl-[acyl-carrier protein] + H2O <=> Acyl-carrier protein + Dodecanoic acid (R04014, EC 3.1.2.21). Catalysed by medium-chain acyl-[acyl-carrier-protein] hydrolase: 109478146.
- Uridine <=> alpha-D-Ribose 1-phosphate. Uridine + Orthophosphate <=> Uracil + alpha-D-Ribose 1-phosphate (R01876, EC 2.4.2.3). Catalysed by uridine phosphorylase: 109475809.
- Riboflavin <=> FMN. ATP + Riboflavin <=> ADP + FMN (R00549, EC 2.7.1.26). Catalysed by riboflavin kinase: 109469004.
- FMN <=> FAD. ATP + FMN <=> Diphosphate + FAD (R00161, EC 2.7.7.2). Catalysed by FAD synthetase: 109470825.
- 5-Methoxy-2-methyl-3-(all-trans-polyprenyl)benzene-1,4-diol <=> 3-Demethylubiquinol. 5-Methoxy-2-methyl-3-(all-trans-polyprenyl)benzene-1,4-diol + Reduced acceptor + Oxygen <=> 3-Demethylubiquinol + Acceptor + H2O (R12067, EC 1.14.99.60). Catalysed by 3-demethoxyubiquinol 3-hydroxylase: 109463625.
- meso-2,6-Diaminoheptanedioate <=> L-Lysine. meso-2,6-Diaminoheptanedioate <=> L-Lysine + CO2 (R00451, EC 4.1.1.20). Catalysed by diaminopimelate decarboxylase: 109482074.
- L-Cystathionine <=> L-Homocysteine. L-Cystathionine + H2O <=> L-Homocysteine + Ammonia + Pyruvate (R01286, EC 4.4.1.13). Catalysed by kynurenine---oxoglutarate transaminase / cysteine-S-conjugate beta-lyase / glutamine---phenylpyruvate transaminase: 109466090.
- L-Homocysteine <=> L-Methionine. 5-Methyltetrahydrofolate + L-Homocysteine <=> Tetrahydrofolate + L-Methionine (R00946, EC 2.1.1.13). Catalysed by 5-methyltetrahydrofolate--homocysteine methyltransferase: 109471155.
- Cob(II)yrinate a,c diamide <=> Adenosyl cobyrinate a,c diamide. 2 ATP + 2 Cob(II)yrinate a,c diamide + [Reduced NADPH---hemoprotein reductase] <=> 2 Triphosphate + 2 Adenosyl cobyrinate a,c diamide + [Oxidized NADPH---hemoprotein reductase] (R12184, EC 2.5.1.17). Catalysed by cob(I)alamin adenosyltransferase: 109483888.
- 5-Carboxy-2-pentenoyl-CoA <=> (3S)-3-Hydroxyadipyl-CoA. 5-Carboxy-2-pentenoyl-CoA + H2O <=> (3S)-3-Hydroxyadipyl-CoA (R06942, EC 4.2.1.17). Catalysed by enoyl-CoA hydratase: 109464975; enoyl-CoA hydratase / 3-hydroxyacyl-CoA dehydrogenase / 3,2-trans-enoyl-CoA isomerase: 109465671, 109480267; enoyl-CoA hydratase / long-chain 3-hydroxyacyl-CoA dehydrogenase: 109480946.
- (3S)-3-Hydroxyadipyl-CoA <=> 3-Oxoadipyl-CoA. (3S)-3-Hydroxyadipyl-CoA + NAD+ <=> 3-Oxoadipyl-CoA + NADH + H+ (R06941, EC 1.1.1.35). Catalysed by 3-hydroxyacyl-CoA dehydrogenase: 109474151; enoyl-CoA hydratase / 3-hydroxyacyl-CoA dehydrogenase / 3,2-trans-enoyl-CoA isomerase: 109465671, 109480267.
- (22S)-22-Hydroxycampest-4-en-3-one <=> 22alpha-Hydroxy-5alpha-campestan-3-one. (22S)-22-Hydroxycampest-4-en-3-one + NADPH + H+ <=> 22alpha-Hydroxy-5alpha-campestan-3-one + NADP+ (R07447, EC 1.3.1.22). Catalysed by steroid 5-alpha-reductase: 109465868.
- D-Fructose 6-phosphate <=> D-Mannose 6-phosphate. D-Mannose 6-phosphate <=> D-Fructose 6-phosphate (R00772, EC 5.3.1.8). Catalysed by mannose-6-phosphate isomerase: 109461573, 109463962.
- L-Galactose <=> L-Galactono-1,4-lactone. L-Galactose + NAD+ <=> L-Galactono-1,4-lactone + NADH + H+ (R07675, EC 1.1.1.122). Catalysed by D-threo-aldose 1-dehydrogenase: 109480319.
- Oxaloacetate <=> L-Aspartate. L-Aspartate + 2-Oxoglutarate <=> Oxaloacetate + L-Glutamate (R00355, EC 2.6.1.1). Catalysed by aspartate aminotransferase, cytoplasmic: 109471471; aspartate aminotransferase, mitochondrial: 109471291.
- Pyruvate <=> L-Alanine. L-Alanine + 2-Oxoglutarate <=> Pyruvate + L-Glutamate (R00258, EC 2.6.1.2). Catalysed by alanine transaminase: 109487384.
- L-Glutamate <=> N-Acetyl-L-glutamate. Acetyl-CoA + L-Glutamate <=> CoA + N-Acetyl-L-glutamate (R00259, EC 2.3.1.1). Catalysed by N-acetylglutamate synthase: 109479047.
- 7,8-Dihydroneopterin 3'-triphosphate <=> 6-Carboxy-5,6,7,8-tetrahydropterin. 7,8-Dihydroneopterin 3'-triphosphate + H2O <=> 6-Carboxy-5,6,7,8-tetrahydropterin + Acetaldehyde + Triphosphate (R09959, EC 4.1.2.50). Catalysed by 6-pyruvoyltetrahydropterin/6-carboxytetrahydropterin synthase: 109473867.
- 2-Oxo-3-hydroxy-4-phosphobutanoate <=> O-Phospho-4-hydroxy-L-threonine. O-Phospho-4-hydroxy-L-threonine + 2-Oxoglutarate <=> 2-Oxo-3-hydroxy-4-phosphobutanoate + L-Glutamate (R05085, EC 2.6.1.52). Catalysed by phosphoserine aminotransferase: 109465039.
- Pyridoxine phosphate <=> Pyridoxal phosphate. Pyridoxine phosphate + Oxygen <=> Hydrogen peroxide + Pyridoxal phosphate (R00278, EC 1.4.3.5). Catalysed by pyridoxamine 5'-phosphate oxidase: 109486590.
- Thiamin monophosphate <=> Thiamine. Thiamin monophosphate + H2O <=> Thiamine + Orthophosphate (R02135, EC 3.1.3.1, 3.1.3.2). Catalysed by alkaline phosphatase: 109470719; low molecular weight phosphotyrosine protein phosphatase: 109480790.
- Thiamine <=> Thiamin diphosphate. ATP + Thiamine <=> AMP + Thiamin diphosphate (R00619, EC 2.7.6.2). Catalysed by thiamine pyrophosphokinase: 109475842.
- L-Tryptophan <=> Tryptamine. L-Tryptophan <=> Tryptamine + CO2 (R00685, EC 4.1.1.105, 4.1.1.28). Catalysed by aromatic-L-amino-acid/L-tryptophan decarboxylase: 109462022, 109471696, 109483075.
- Androsterone <=> Androstan-3alpha,17beta-diol. Androsterone + NADPH + H+ <=> Androstan-3alpha,17beta-diol + NADP+ (R13219, EC 1.1.1.64). Catalysed by testosterone 17beta-dehydrogenase (NADP+): 109481080.
- 2-trans,6-trans-Farnesal <=> Farnesoic acid. 2-trans,6-trans-Farnesal + NAD+ + H2O <=> Farnesoic acid + NADH + H+ (R08146, EC 1.2.1.3). Catalysed by aldehyde dehydrogenase (NAD+): 109463444, 109467600, 109476506.
- Farnesoic acid <=> Methyl farnesoate. Farnesoic acid + S-Adenosyl-L-methionine <=> Methyl farnesoate + S-Adenosyl-L-homocysteine (R08147, EC 2.1.1.325). Catalysed by juvenile hormone-III synthase: 109461876, 109463814, 109464997, 109471513, 109472219, 109473276, 109475220, 109475223, 109477849, 109478059, 109479879, 109485996.
- Juvenile hormone III acid <=> Juvenile hormone III. Juvenile hormone III acid + S-Adenosyl-L-methionine <=> Juvenile hormone III + S-Adenosyl-L-homocysteine (R08151, EC 2.1.1.325). Catalysed by juvenile hormone-III synthase: 109461876, 109463814, 109464997, 109471513, 109472219, 109473276, 109475220, 109475223, 109477849, 109478059, 109479879, 109485996.
- Tn antigen <=> Thomsen-Friedenreich antigen. UDP-D-galactose + Tn antigen <=> UDP + Thomsen-Friedenreich antigen (R05908, EC 2.4.1.122). Catalysed by glycoprotein-N-acetylgalactosamine 3-beta-galactosyltransferase: 109478771.
- Thomsen-Friedenreich antigen <=> (Gal)1 (GalNAc)1 (GlcNAc)1 (Ser/Thr)1. UDP-N-acetyl-D-glucosamine + Thomsen-Friedenreich antigen <=> UDP + G00025 (R05912, EC 2.4.1.102). Catalysed by beta-1,6-N-acetylglucosaminyltransferase 4: 109482589.
- L-Threonine <=> 2-Oxobutanoate. L-Threonine <=> 2-Oxobutanoate + Ammonia (R00996, EC 4.3.1.19). Catalysed by threonine dehydratase: 109476108; L-serine/L-threonine ammonia-lyase: 109468864.
- L-Tyrosine <=> Tyramine. L-Tyrosine <=> Tyramine + CO2 (R00736, EC 4.1.1.28). Catalysed by aromatic-L-amino-acid/L-tryptophan decarboxylase: 109462022, 109471696, 109483075.
- Ammonia <=> L-Glutamine. ATP + L-Glutamate + Ammonia <=> ADP + Orthophosphate + L-Glutamine (R00253, EC 6.3.1.2). Catalysed by glutamine synthetase: 109463459.
- (2R)-3-Sulfolactate <=> 3-Sulfopyruvate. (2R)-3-Sulfolactate + NAD+ <=> 3-Sulfopyruvate + NADH + H+ (R07136, EC 1.1.1.37). Catalysed by malate dehydrogenase: 109474855; malate dehydrogenase: 109464586.
- N-Acetylornithine <=> L-Ornithine. N-Acetylornithine + H2O <=> Acetate + L-Ornithine (R00669, EC 3.5.1.14). Catalysed by aminoacylase: 109467122.
- L-Aspartate <=> beta-Alanine. L-Aspartate <=> beta-Alanine + CO2 (R00489, EC 4.1.1.11, 4.1.1.15). Catalysed by glutamate decarboxylase: 109469480; sulfinoalanine decarboxylase / aspartate 1-decarboxylase: 109475793.
- Acetoacetate <=> (R)-3-Hydroxybutanoate. (R)-3-Hydroxybutanoate + NAD+ <=> Acetoacetate + NADH + H+ (R01361, EC 1.1.1.30). Catalysed by 3-hydroxybutyrate dehydrogenase: 109480212, 109480375.
- Sarcosine <=> Glycine. Sarcosine + H2O + Oxygen <=> Glycine + Formaldehyde + Hydrogen peroxide (R00610, EC 1.5.3.1). Catalysed by sarcosine oxidase / L-pipecolate oxidase: 109462941, 109462949, 109462960, 109484557, 109487165.
- L-Serine <=> Pyruvate. L-Serine <=> Pyruvate + Ammonia (R00220, EC 4.3.1.17, 4.3.1.19). Catalysed by threonine dehydratase: 109476108; L-serine/L-threonine ammonia-lyase: 109468864.
- Spermine <=> 3-Aminopropanal. Spermine + Oxygen + H2O <=> Spermidine + 3-Aminopropanal + Hydrogen peroxide (R09076, EC 1.5.3.16). Catalysed by spermine oxidase: 109475434; polyamine oxidase: 109468000, 109472590, 109472893, 109481121.
- 3-Aminopropanal <=> beta-Alanine. 3-Aminopropanal + NAD+ + H2O <=> beta-Alanine + NADH + H+ (R00904, EC 1.2.1.3). Catalysed by aldehyde dehydrogenase (NAD+): 109463444, 109467600, 109476506; aldehyde dehydrogenase family 9 member A1: 109466188; aldehyde dehydrogenase family 7 member A1: 109476845.
- dTDP-glucose <=> dTDP-4-oxo-6-deoxy-D-glucose. dTDP-glucose <=> dTDP-4-oxo-6-deoxy-D-glucose + H2O (R06513, EC 4.2.1.46). Catalysed by dTDP-glucose 4,6-dehydratase: 109463888.
- N-Acetyl-alpha-D-galactosamine 1-phosphate <=> UDP-N-acetyl-D-galactosamine. UTP + N-Acetyl-alpha-D-galactosamine 1-phosphate <=> Diphosphate + UDP-N-acetyl-D-galactosamine (R10183, EC 2.7.7.83). Catalysed by UDP-N-acetylglucosamine/UDP-N-acetylgalactosamine diphosphorylase: 109467617.
- Glycerone <=> Glycerone phosphate. ATP + Glycerone <=> ADP + Glycerone phosphate (R01011, EC 2.7.1.29). Catalysed by triose/dihydroxyacetone kinase / FAD-AMP lyase (cyclizing): 109472260, 109475013.
- (S)-Malate <=> Pyruvate + CO2. (S)-Malate + NADP+ <=> Pyruvate + CO2 + NADPH + H+ (R00216, EC 1.1.1.40). Catalysed by malate dehydrogenase (oxaloacetate-decarboxylating)(NADP+): 109488114.
- Sulfate <=> Adenylyl sulfate. ATP + Sulfate <=> Diphosphate + Adenylyl sulfate (R00529, EC 2.7.7.4). Catalysed by 3'-phosphoadenosine 5'-phosphosulfate synthase: 109481427.
- Adenylyl sulfate <=> 3'-Phosphoadenylyl sulfate. ATP + Adenylyl sulfate <=> ADP + 3'-Phosphoadenylyl sulfate (R00509, EC 2.7.1.25). Catalysed by 3'-phosphoadenosine 5'-phosphosulfate synthase: 109481427.
- Sulfite <=> Hydrogen sulfide. Hydrogen sulfide + 3 NADP+ + 3 H2O <=> Sulfite + 3 NADPH + 3 H+ (R00858, EC 1.8.1.2). Catalysed by sulfite reductase (NADPH) flavoprotein alpha-component: 109487683.
- Catechol <=> cis,cis-Muconate. Catechol + Oxygen <=> cis,cis-Muconate (R00817, EC 1.13.11.1). Catalysed by catechol 1,2-dioxygenase: 109469124.
- 2,5-Dioxopentanoate <=> 2-Oxoglutarate. 2,5-Dioxopentanoate + NADP+ + H2O <=> 2-Oxoglutarate + NADPH + H+ (R00264, EC 1.2.1.3). Catalysed by aldehyde dehydrogenase (NAD+): 109463444, 109467600, 109476506.
- L-Ornithine <=> L-Glutamate 5-semialdehyde. L-Ornithine + 2-Oxoglutarate <=> L-Glutamate 5-semialdehyde + L-Glutamate (R00667, EC 2.6.1.13). Catalysed by ornithine--oxo-acid transaminase: 109471617.
- Phenylpyruvate <=> L-Phenylalanine. L-Phenylalanine + 2-Oxoglutarate <=> Phenylpyruvate + L-Glutamate (R00694, EC 2.6.1.1, 2.6.1.5). Catalysed by tyrosine aminotransferase: 109473518; aspartate aminotransferase, cytoplasmic: 109471471; aspartate aminotransferase, mitochondrial: 109471291.
- alpha-D-Glucose 6-phosphate <=> D-Glucose 1-phosphate. D-Glucose 1-phosphate <=> alpha-D-Glucose 6-phosphate (R00959, EC 5.4.2.2). Catalysed by phosphoglucomutase: 109477626; phosphoglucomutase / phosphopentomutase: 109487759.
- Phosphatidate <=> CDP-diacylglycerol. CTP + Phosphatidate <=> Diphosphate + CDP-diacylglycerol (R01799, EC 2.7.7.41). Catalysed by phosphatidate cytidylyltransferase: 109466807.
- L-Glutamate 5-semialdehyde <=> L-Glutamate. L-Glutamate 5-semialdehyde + NADP+ + H2O <=> L-Glutamate + NADPH + H+ (R13148, EC 1.2.1.88). Catalysed by 1-pyrroline-5-carboxylate dehydrogenase: 109472637.
- D-Mannose 6-phosphate <=> 3-Deoxy-D-glycero-D-galacto-non-2-ulopyranosonate 9-phosphate. Phosphoenolpyruvate + D-Mannose 6-phosphate + H2O <=> 3-Deoxy-D-glycero-D-galacto-non-2-ulopyranosonate 9-phosphate + Orthophosphate (R11439, EC 2.5.1.132). Catalysed by sialic acid synthase: 109471483, 109471485.
- 3-Deoxy-D-glycero-D-galacto-non-2-ulopyranosonate <=> CMP-3-deoxy-D-glycero-D-galacto-non-2-ulopyranosonate. CTP + 3-Deoxy-D-glycero-D-galacto-non-2-ulopyranosonate <=> Diphosphate + CMP-3-deoxy-D-glycero-D-galacto-non-2-ulopyranosonate (R11441, EC 2.7.7.92). Catalysed by N-acylneuraminate/3-deoxy-D-glycero-D-galacto-nononate cytidylyltransferase: 109463567, 109463577, 109471768, 109471775.
- UDP-glucuronate <=> UDP-D-xylose. UDP-glucuronate <=> UDP-D-xylose + CO2 (R01384, EC 4.1.1.35). Catalysed by UDP-glucuronate decarboxylase: 109477775.
- N-Acetyl-D-glucosamine <=> N-Acetyl-D-glucosamine 6-phosphate. ATP + N-Acetyl-D-glucosamine <=> ADP + N-Acetyl-D-glucosamine 6-phosphate (R01201, EC 2.7.1.59). Catalysed by N-acetylglucosamine kinase: 109486849.
- O-Acetyl-L-serine + Hydrogen sulfide <=> L-Cysteine. O-Acetyl-L-serine + Hydrogen sulfide <=> L-Cysteine + Acetate (R00897, EC 2.5.1.47). Catalysed by cysteine synthase: 109468155.
- UDP-glucuronate <=> UDP-D-galacturonate (R01385, EC 5.1.3.6). Catalysed by UDP-glucuronate 4-epimerase: 109465927, 109467731, 109468025.
- Hexadecanoic acid <=> Palmitoyl-CoA. ATP + Hexadecanoic acid + CoA <=> AMP + Palmitoyl-CoA + Diphosphate (R01280, EC 6.2.1.3). Catalysed by long-chain-fatty-acid---CoA ligase: 109479541; long-chain-fatty-acid---CoA ligase: 109482367.
- Ubiquinone + NADH + H+ => Ubiquinol + NAD+. Ubiquinone + NADH + H+ + 4 H+ <=> Ubiquinol + NAD+ + 4 H+ (R11945, EC 7.1.1.2). Catalysed by NADH-ubiquinone oxidoreductase chain 1: ND1 (806242); NADH-ubiquinone oxidoreductase chain 2: ND2 (806240); NADH-ubiquinone oxidoreductase chain 3: ND3 (806236); NADH-ubiquinone oxidoreductase chain 4: ND4 (806237); NADH-ubiquinone oxidoreductase chain 4L: ND4L (806239); NADH-ubiquinone oxidoreductase chain 5: ND5 (806238); NADH-ubiquinone oxidoreductase chain 6: ND6 (806232); NADH dehydrogenase (ubiquinone) Fe-S protein 2: 109472182; NADH dehydrogenase (ubiquinone) Fe-S protein 3: 109473610; NADH dehydrogenase (ubiquinone) Fe-S protein 7: 109478595; NADH dehydrogenase (ubiquinone) Fe-S protein 8: 109467215; NADH dehydrogenase (ubiquinone) flavoprotein 1: 109476325.
